One subsystem of AGORA2 Escherichia coli P0298942 4, a genome-scale metabolic model of Escherichia coli P0298942 4, version 2.01: 11 reactions and 13 genes.

1. Acetyl Coenzyme A C-Acetyltransferase, EC 2.3.1.9
   2 Acetyl-CoA ⇌ Acetoacetyl-CoA + CoA  (cytosol)
   Genes: (ECP02989424_RS22965 or ECP02989424_RS14285 or ECP02989424_RS14910) or (ECP02989424_RS22965 or ECP02989424_RS14285 or ECP02989424_RS17430 or ECP02989424_RS14910)

2. anthranilate synthase, EC 4.1.3.27
   chorismate + L-glutamine → anthranilate + L-glutamate + H+ + Pyruvate  (cytosol)
   Genes: 1125640.3.1768_1.peg

3. anthranilate phosphoribosyltransferase, EC 2.4.2.18
   anthranilate + 5-Phospho-alpha-D-ribose 1-diphosphate → Diphosphate + N-(5-Phospho-D-ribosyl)anthranilate  (cytosol)
   Genes: 1125640.3.1767_5.peg

4. phosphoribosylanthranilate isomerase, EC 5.3.1.24
   N-(5-Phospho-D-ribosyl)anthranilate ⇌ 1-(2-Carboxyphenylamino)-1-deoxy-D-ribulose 5-phosphate  (cytosol)
   Genes: 1125640.3.1766_9_6.peg

5. indole-3-glycerol-phosphate synthase, EC 4.1.1.48
   1-(2-Carboxyphenylamino)-1-deoxy-D-ribulose 5-phosphate + H+ → C-(3-Indolyl)-glycerol 3-phosphate + CO2 + H2O  (cytosol)
   Genes: 1125640.3.1766_9_6.peg

6. tryptophan synthase (indoleglycerol phosphate), EC 4.2.1.20
   C-(3-Indolyl)-glycerol 3-phosphate + L-serine → Glyceraldehyde 3-phosphate + H2O + L-tryptophan  (cytosol)
   Genes: 1125640.3.1764_10.peg or 1125640.3.1765_11.peg

7. (1S,2R)-1-C-(indol-3-yl)glycerol 3-phosphate, EC 4.2.1.20
   C-(3-Indolyl)-glycerol 3-phosphate ⇌ Glyceraldehyde 3-phosphate + Indole  (cytosol)
   Genes: ECP02989424_RS09140 and ECP02989424_RS09135

8. tryptophan synthase (indole), EC 4.2.1.122, 4.2.1.20
   Indole + L-serine → H2O + L-tryptophan  (cytosol)
   Genes: ECP02989424_RS09140 and ECP02989424_RS09135

9. Tryptophan 2-monooxygenase, EC 1.13.12.3
   O2 + L-tryptophan → CO2 + H2O + Indole-3-acetamide  (cytosol)

10. Tryptophanase (L-tryptophan) irreversible
   H2O + L-tryptophan → Indole + Ammonium + Pyruvate  (cytosol)

11. anthranilate synthase 2, EC 4.1.3.27
   chorismate + Ammonium → anthranilate + H2O + H+ + Pyruvate  (cytosol)
   Genes: ECP02989424_RS09155 and ECP02989424_RS09150

Genes: ECP02989424_RS22965, ECP02989424_RS14285, ECP02989424_RS14910, ECP02989424_RS17430, 1125640.3.1767_5.peg, 1125640.3.1768_1.peg, ECP02989424_RS09155, ECP02989424_RS09150, 1125640.3.1766_9_6.peg, 1125640.3.1764_10.peg, 1125640.3.1765_11.peg, ECP02989424_RS09140, ECP02989424_RS09135

Subsystem: Tryptophan metabolism